Phenylalanine, tyrosine and tryptophan biosynthesis in Lacticaseibacillus rhamnosus
Subsystem of Lactobacillus rhamnosus strain HCT70 (Tjmoutinho/Lactobacillus), a genome-scale metabolic model of Lacticaseibacillus rhamnosus. It holds 7 reactions and 9 genes.
The model file names no subsystems; reactions are grouped by the subsystem or pathway that their identifiers have in BiGG, VMH, KEGG or MetaCyc, so a group may be only a fragment of its pathway.

reaction | equation | compartment | EC | gene rule | PMID
Shikimate:NADP+ 3-oxidoreductase | NADP + Shikimate <-> NADPH + H+ + 3-Dehydroshikimate | cytosol | 1.1.1.25, 1.1.1.282 | 47715_._207_._peg_._49 or 47715_._207_._peg_._52 | -
L-arogenate:2-oxoglutarate aminotransferase | Oxaloacetate + Pretyrosine <-> L-Aspartate + Prephenate | cytosol | 2.6.1.57, 2.6.1.78 | 47715_._207_._peg_._1479 or 47715_._207_._peg_._2585 | -
N-(5-Phospho-D-ribosyl)anthranilate:pyrophosphate phosphoribosyl-transferase | Anthranilate + PRPP -> PPi + H+ + N-5-phosphoribosyl-anthranilate | cytosol | 2.4.2.18 | 47715_._207_._peg_._732 | -
N-(5-Phospho-beta-D-ribosyl)anthranilate ketol-isomerase | N-5-phosphoribosyl-anthranilate <-> 1-(2-carboxyphenylamino)-1-deoxyribulose 5-phosphate | cytosol | 5.3.1.24 | 47715_._207_._peg_._730 | -
1-(2-Carboxyphenylamino)-1-deoxy-D-ribulose-5-phosphate carboxy-lyase(cyclizing) | H+ + 1-(2-carboxyphenylamino)-1-deoxyribulose 5-phosphate -> H2O + CO2 + Indoleglycerol phosphate | cytosol | 4.1.1.48 | 47715_._207_._peg_._731 | -
(1S,2R)-1-C-(indol-3-yl)glycerol 3-phosphate D-glyceraldehyde-3-phosphate-lyase | Indoleglycerol phosphate <-> Glyceraldehyde3-phosphate + indol | cytosol | 4.1.2.8, 4.2.1.20 | 47715_._207_._peg_._728 and 47715_._207_._peg_._729 | -
L-serine hydro-lyase (adding indole; L-tryptophan-forming) | L-Serine + indol -> H2O + L-Tryptophan | cytosol | 4.2.1.122, 4.2.1.20 | 47715_._207_._peg_._728 and 47715_._207_._peg_._729 | -